One subsystem of Mada106 (Talon-Jost/SynCom), a genome-scale metabolic model of an organism or community that the file does not name: 18 reactions and 1 gene.

- NAD + DHA ⇌ H+ + NADH + Androstenedione in the cytosol. 3beta-Hydroxyandrost-5-en-17-one:NAD+ 3-oxidoreductase/delta5-delta-4 isomerase (EC 5.3.3.1), encoded by gnl_DSMZ_unitig_0_quiver_consensus_124192_122753. KEGG R01837; MetaNetX MNXR107198.
- NADP + DHA ⇌ H+ + NADPH + Androstenedione in the cytosol. 3beta-Hydroxyandrost-5-en-17-one:NADP+ 3-oxidoreductase (EC 5.3.3.1), encoded by gnl_DSMZ_unitig_0_quiver_consensus_124192_122753.
- NAD + Pregnenolone ⇌ H+ + NADH + Progesterone in the cytosol. Pregnenolone:NAD+ 3-oxidoreductase (EC 5.3.3.1), encoded by gnl_DSMZ_unitig_0_quiver_consensus_124192_122753. KEGG R02216; MetaNetX MNXR107382.
- NADP + Pregnenolone ⇌ H+ + NADPH + Progesterone in the cytosol. Pregnenolone:NADP+ 3-oxidoreductase (EC 5.3.3.1), encoded by gnl_DSMZ_unitig_0_quiver_consensus_124192_122753.
- H+ + NADH + Testosterone ⇌ NAD + Androstenediol in the cytosol. Testosterone delta5-delat4-isomerase (EC 5.3.3.1), encoded by gnl_DSMZ_unitig_0_quiver_consensus_124192_122753. KEGG R02499; MetaNetX MNXR107545.
- H+ + NADPH + Testosterone ⇌ NADP + Androstenediol in the cytosol. Testosterone delta5-delat4-isomerase (EC 5.3.3.1), encoded by gnl_DSMZ_unitig_0_quiver_consensus_124192_122753.
- 3-Oxo-delta5-steroid ⇌ 3-Oxo-delta4-steroid in the cytosol. 3-Oxo-delta5-steroid delta5-delat4-isomerase (EC 5.3.3.1), encoded by gnl_DSMZ_unitig_0_quiver_consensus_124192_122753. KEGG R02644; MetaNetX MNXR107639.
- H+ + NADH + Cortisol ⇌ NAD + 11beta,17alpha,21-Trihydroxypregnenolone in the cytosol. Cortisol delta5-delat4-isomerase (EC 5.3.3.1), encoded by gnl_DSMZ_unitig_0_quiver_consensus_124192_122753. KEGG R02840; MetaNetX MNXR107768.
- H+ + NADPH + Cortisol ⇌ NADP + 11beta,17alpha,21-Trihydroxypregnenolone in the cytosol. Cortisol delta5-delat4-isomerase (EC 5.3.3.1), encoded by gnl_DSMZ_unitig_0_quiver_consensus_124192_122753.
- NAD + 17alpha-Hydroxypregnenolone ⇌ H+ + NADH + 17alpha-Hydroxyprogesterone in the cytosol. 17alpha-Hydroxypregnenolone:NAD+ 3-oxidoreductase (EC 5.3.3.1), encoded by gnl_DSMZ_unitig_0_quiver_consensus_124192_122753. KEGG R03327; MetaNetX MNXR108096.
- NADP + 17alpha-Hydroxypregnenolone ⇌ H+ + NADPH + 17alpha-Hydroxyprogesterone in the cytosol. 17alpha-Hydroxypregnenolone:NADP+ 3-oxidoreductase (EC 5.3.3.1), encoded by gnl_DSMZ_unitig_0_quiver_consensus_124192_122753.
- NAD + 21-Hydroxypregnenolone ⇌ H+ + NADH + DOC in the cytosol. 21-Hydroxypregnenolone:NAD+ 3-oxidoreductase (EC 5.3.3.1), encoded by gnl_DSMZ_unitig_0_quiver_consensus_124192_122753. KEGG R04163; MetaNetX MNXR108701.
- NADP + 21-Hydroxypregnenolone ⇌ H+ + NADPH + DOC in the cytosol. 21-Hydroxypregnenolone:NADP+ 3-oxidoreductase (EC 5.3.3.1), encoded by gnl_DSMZ_unitig_0_quiver_consensus_124192_122753.
- H+ + NADH + 4-Androsten-16alpha-ol-3,17-dione ⇌ NAD + 16alpha-Hydroxydehydroepiandrosterone in the cytosol. 16alpha-Hydroxyandrost-4-ene-3,17-dione delta5-delat4-isomerase (EC 5.3.3.1), encoded by gnl_DSMZ_unitig_0_quiver_consensus_124192_122753. KEGG R04678; MetaNetX MNXR109040.
- H+ + NADPH + 4-Androsten-16alpha-ol-3,17-dione ⇌ NADP + 16alpha-Hydroxydehydroepiandrosterone in the cytosol. 16alpha-Hydroxyandrost-4-ene-3,17-dione delta5-delat4-isomerase (EC 5.3.3.1), encoded by gnl_DSMZ_unitig_0_quiver_consensus_124192_122753.
- H+ + NADH + Cortodoxone ⇌ NAD + 17alpha,21-Dihydroxypregnenolone in the cytosol. 11-Deoxycortisol delta5-delat4-isomerase (EC 5.3.3.1), encoded by gnl_DSMZ_unitig_0_quiver_consensus_124192_122753. KEGG R04849; MetaNetX MNXR109163.
- H+ + NADPH + Cortodoxone ⇌ NADP + 17alpha,21-Dihydroxypregnenolone in the cytosol. 11-Deoxycortisol delta5-delat4-isomerase (EC 5.3.3.1), encoded by gnl_DSMZ_unitig_0_quiver_consensus_124192_122753.
- Campesterol ⇌ Campest-4-en-3beta-ol in the cytosol. Delta5-3-ketosteroid isomerase (EC 5.3.3.1), encoded by gnl_DSMZ_unitig_0_quiver_consensus_124192_122753. MetaNetX MNXR111066.

Subsystem: cholesterol degradation to androstenedione III (anaerobic)